iML1515_plus_SACA (klamt-lab/SACA_calculations): Biomass and maintenance functions
Organism: Escherichia coli str. K-12 substr. MG1655
4 reactions and 1 gene.
The model file names no subsystems; reactions are grouped by the subsystem or pathway that their identifiers have in BiGG, VMH, KEGG or MetaCyc, so a group may be only a fragment of its pathway.

reaction | equation | compartment | EC | gene rule | PMID
ATP maintenance requirement | ATP + H2O -> ADP + H+ + Phosphate | cytosol | 3.6.1.5, 3.6.3.34, 3.6.3.20, 3.6.3.53, 3.6.3.8, 3.6.3.32, 3.6.4.12, 3.6.3.48, 3.6.3.40, 3.6.3.9, 3.6.3.23, 3.6.3.22, 3.6.3.54, 3.6.3.1, 3.6.1.8, 3.6.3.29, 3.6.3.17, 3.6.3.50, 3.6.3.39, 3.6.3.19, 3.6.3.4, 3.6.3.35, 3.6.3.16, 3.6.4.4, 3.6.3.37, 3.6.4.8, 3.6.3.31, 3.6.3.6, 3.6.4.5, 3.6.3.52, 3.6.3.2, 3.6.3.14, 3.6.3.51, 3.6.3.25, 3.6.3.38, 3.6.3.33, 3.6.3.43, 3.6.4.10, 3.6.4.13, 3.6.3.3, 3.6.3.10, 3.6.3.24, 3.6.3.44, 3.6.3.15, 3.6.3.5, 3.6.1.3, 3.6.1.15, 3.6.4.2, 3.6.4.3, 3.6.3.42, 3.6.3.11, 3.6.3.28, 3.6.3.30, 3.6.4.1, 3.6.4.11, 3.6.3.47, 3.6.4.6, 3.6.3.36, 3.6.3.21, 3.6.3.12, 3.6.3.18, 3.6.3.26, 3.6.3.27, 3.6.3.7, 3.6.4.9, 3.6.4.7, 3.6.3.46, 3.6.3.41, 3.6.3.49 | - | -
Nucleoside-triphosphatase (ATP) | ATP + H2O -> ADP + H+ + Phosphate | cytosol | 3.6.1.5, 3.6.3.34, 3.6.3.20, 3.6.3.53, 3.6.3.8, 3.6.3.32, 3.6.4.12, 3.6.3.48, 3.6.3.40, 3.6.3.9, 3.6.3.23, 3.6.3.22, 3.6.3.54, 3.6.3.1, 3.6.1.8, 3.6.3.29, 3.6.3.17, 3.6.3.50, 3.6.3.39, 3.6.3.19, 3.6.3.4, 3.6.3.35, 3.6.3.16, 3.6.4.4, 3.6.3.37, 3.6.4.8, 3.6.3.31, 3.6.3.6, 3.6.4.5, 3.6.3.52, 3.6.3.2, 3.6.3.14, 3.6.3.51, 3.6.3.25, 3.6.3.38, 3.6.3.33, 3.6.3.43, 3.6.4.10, 3.6.4.13, 3.6.3.3, 3.6.3.10, 3.6.3.24, 3.6.3.44, 3.6.3.15, 3.6.3.5, 3.6.1.3, 3.6.1.15, 3.6.4.2, 3.6.4.3, 3.6.3.42, 3.6.3.11, 3.6.3.28, 3.6.3.30, 3.6.4.1, 3.6.4.11, 3.6.3.47, 3.6.4.6, 3.6.3.36, 3.6.3.21, 3.6.3.12, 3.6.3.18, 3.6.3.26, 3.6.3.27, 3.6.3.7, 3.6.4.9, 3.6.4.7, 3.6.3.46, 3.6.3.41, 3.6.3.49 | rsgA [b4161] | -
E. coli biomass objective function (iML1515) - core - with 75.37 GAM estimate | 0.000223 10-Formyltetrahydrofolate [cytosol] + 2.6e-05 [2Fe-2S] iron-sulfur cluster [cytosol] + 0.000223 2-Octaprenyl-6-hydroxyphenol [cytosol] + 0.00026 [4Fe-4S] iron-sulfur cluster [cytosol] + 0.513689 L-Alanine [cytosol] + 0.000223 S-Adenosyl-L-methionine [cytosol] + 0.295792 L-Arginine [cytosol] + 0.241055 L-Asparagine [cytosol] + 0.241055 L-Aspartate [cytosol] + 75.5522 ATP [cytosol] + 2e-06 Biotin [cytosol] + 0.005205 Calcium [cytosol] + 0.005205 Chloride [cytosol] + 0.000576 CoA [cytosol] + 2.5e-05 Co2+ [cytosol] + 0.133508 CTP [cytosol] + 0.000709 Copper [cytosol] + 0.09158 L-Cysteine [cytosol] + 0.026166 DATP [cytosol] + 0.027017 DCTP [cytosol] + 0.027017 DGTP [cytosol] + 0.026166 DTTP [cytosol] + 0.000223 FAD [cytosol] + 0.006715 Fe2+ [cytosol] + 0.007808 Iron (Fe3+) [cytosol] + 0.26316 L-Glutamine [cytosol] + 0.26316 L-Glutamate [cytosol] + 0.612638 Glycine [cytosol] + 0.215096 GTP [cytosol] + 70.0288 H2O [cytosol] + 0.094738 L-Histidine [cytosol] + 0.290529 L-Isoleucine [cytosol] + 0.195193 Potassium [cytosol] + 0.019456 KDO(2)-lipid IV(A) [extracellular space] + 0.450531 L-Leucine [cytosol] + 0.343161 L-Lysine [cytosol] + 0.153686 L-Methionine [cytosol] + 0.008675 Magnesium [cytosol] + 0.000223 5,10-Methylenetetrahydrofolate [cytosol] + 0.000691 Manganese [cytosol] + 7e-06 Molybdate [cytosol] + 0.013894 Two disacharide linked murein units, pentapeptide crosslinked tetrapeptide (A2pm->D-ala) (middle of chain) [periplasm] + 0.001831 NAD+ [cytosol] + 0.000447 NADP+ [cytosol] + 0.013013 Ammonium [cytosol] + 0.000323 Nickel [cytosol] + 0.063814 Phosphatidylethanolamine (dihexadecanoyl, n-C16:0) [periplasm] + 0.075214 Phosphatidylethanolamine (dihexadec-9enoyl, n-C16:1) [periplasm] + 0.185265 L-Phenylalanine [cytosol] + 0.000223 Protoheme [cytosol] + 0.221055 L-Proline [cytosol] + 0.000223 Pyridoxal 5'-phosphate [cytosol] + 0.000223 Riboflavin [cytosol] + 0.215792 L-Serine [cytosol] + 0.000223 Siroheme [cytosol] + 0.004338 Sulfate [cytosol] + 9.8e-05 Succinyl-CoA [cytosol] + 0.000223 5,6,7,8-Tetrahydrofolate [cytosol] + 0.000223 Thiamine diphosphate [cytosol] + 0.253687 L-Threonine [cytosol] + 0.056843 L-Tryptophan [cytosol] + 0.137896 L-Tyrosine [cytosol] + 5.5e-05 Undecaprenyl diphosphate [cytosol] + 0.144104 UTP [cytosol] + 0.423162 L-Valine [cytosol] + 0.000341 Zinc [cytosol] -> 75.3772 ADP [cytosol] + 75.3772 H+ [cytosol] + 75.3732 Phosphate [cytosol] + 0.773903 Diphosphate [cytosol] | several | - | - | -
E. coli biomass objective function (iML1515) - WT - with 75.37 GAM estimate | 0.000223 10-Formyltetrahydrofolate [cytosol] + 0.000223 2-Demethylmenaquinol 8 [cytosol] + 2.5e-05 [2Fe-2S] iron-sulfur cluster [cytosol] + 0.000248 [4Fe-4S] iron-sulfur cluster [cytosol] + 0.000223 5-Methyltetrahydrofolate [cytosol] + 0.000279 Acetyl-CoA [cytosol] + 0.000223 Adenosylcobalamin [cytosol] + 0.499149 L-Alanine [cytosol] + 0.000223 S-Adenosyl-L-methionine [cytosol] + 0.28742 L-Arginine [cytosol] + 0.234232 L-Asparagine [cytosol] + 0.234232 L-Aspartate [cytosol] + 75.5522 ATP [cytosol] + 2e-06 Biotin [cytosol] + 0.004952 Calcium [cytosol] + 0.000223 Chorismate [cytosol] + 0.004952 Chloride [cytosol] + 0.002944 Cardiolipin (tetrahexadecanoyl, n-C16:0) [periplasm] + 0.00229 Cardiolipin (tetrahexadec-9-enoyl, n-C16:1) [periplasm] + 0.00118 Cardiolipin (tetraoctadec-11-enoyl, n-C18:1) [periplasm] + 0.000168 CoA [cytosol] + 2.4e-05 Co2+ [cytosol] + 0.008151 Core oligosaccharide lipid A [extracellular space] + 0.129799 CTP [cytosol] + 0.000674 Copper [cytosol] + 0.088988 L-Cysteine [cytosol] + 0.024805 DATP [cytosol] + 0.025612 DCTP [cytosol] + 0.025612 DGTP [cytosol] + 0.024805 DTTP [cytosol] + 0.000223 Enterochelin [cytosol] + 0.000223 FAD [cytosol] + 0.006388 Fe2+ [cytosol] + 0.007428 Iron (Fe3+) [cytosol] + 0.255712 L-Glutamine [cytosol] + 0.255712 L-Glutamate [cytosol] + 0.595297 Glycine [cytosol] + 0.154187 Glycogen [cytosol] + 0.000223 Reduced glutathione [cytosol] + 0.209121 GTP [cytosol] + 70.0288 H2O [cytosol] + 0.000223 Heme O [cytosol] + 0.092056 L-Histidine [cytosol] + 0.282306 L-Isoleucine [cytosol] + 0.18569 Potassium [cytosol] + 0.437778 L-Leucine [cytosol] + 3e-06 Lipoate (protein bound) [cytosol] + 0.333448 L-Lysine [cytosol] + 3.1e-05 Malonyl CoA [cytosol] + 0.149336 L-Methionine [cytosol] + 0.008253 Magnesium [cytosol] + 0.000223 5,10-Methylenetetrahydrofolate [cytosol] + 0.000658 Manganese [cytosol] + 7e-06 Molybdate [cytosol] + 7e-06 Molybdopterin cytosine dinucleotide [cytosol] + 7e-06 Molybdopterin guanine dinucleotide [cytosol] + 0.000223 Menaquinol 8 [cytosol] + 0.001345 Two linked disacharide tripeptide murein units (uncrosslinked, middle of chain) [periplasm] + 0.000605 Two disacharide linked murein units, tripeptide crosslinked tetrapeptide (A2pm->D-ala) (middle of chain) [periplasm] + 0.005381 Two linked disacharide tetrapeptide murein units (uncrosslinked, middle of chain) [periplasm] + 0.005448 Two disacharide linked murein units, tetrapeptide corsslinked tetrapeptide (A2pm->D-ala) (middle of chain) [periplasm] + 0.000673 Three disacharide linked murein units (tetrapeptide crosslinked tetrapeptide (A2pm->D-ala) & tetrapeptide corsslinked tetrapeptide (A2pm->D-ala)) (middle of chain) [periplasm] + 0.001787 NAD+ [cytosol] + 4.5e-05 NADH [cytosol] + 0.000112 NADP+ [cytosol] + 0.000335 NADPH [cytosol] + 0.012379 Ammonium [cytosol] + 0.000307 Nickel [cytosol] + 0.044164 Phosphatidylethanolamine (dihexadecanoyl, n-C16:0) [periplasm] + 0.03435 Phosphatidylethanolamine (dihexadec-9enoyl, n-C16:1) [periplasm] + 0.017704 Phosphatidylethanolamine (dioctadec-11-enoyl, n-C18:1) [periplasm] + 0.010599 Phosphatidylglycerol (dihexadecanoyl, n-C16:0) [periplasm] + 0.008244 Phosphatidylglycerol (dihexadec-9-enoyl, n-C16:1) [periplasm] + 0.004249 Phosphatidylglycerol (dioctadec-11-enoyl, n-C18:1) [periplasm] + 0.180021 L-Phenylalanine [cytosol] + 0.000223 Protoheme [cytosol] + 0.214798 L-Proline [cytosol] + 0.03327 Putrescine [cytosol] + 0.000223 Pyridoxal 5'-phosphate [cytosol] + 0.000223 Ubiquinol-8 [cytosol] + 0.000223 Riboflavin [cytosol] + 0.209684 L-Serine [cytosol] + 0.000223 Siroheme [cytosol] + 0.004126 Sulfate [cytosol] + 0.006744 Spermidine [cytosol] + 9.8e-05 Succinyl-CoA [cytosol] + 0.000223 5,6,7,8-Tetrahydrofolate [cytosol] + 0.000223 Thiamine diphosphate [cytosol] + 0.246506 L-Threonine [cytosol] + 0.055234 L-Tryptophan [cytosol] + 0.133993 L-Tyrosine [cytosol] + 5.5e-05 Undecaprenyl diphosphate [cytosol] + 0.140101 UTP [cytosol] + 0.411184 L-Valine [cytosol] + 0.000324 Zinc [cytosol] -> 75.3772 ADP [cytosol] + 75.3772 H+ [cytosol] + 75.3732 Phosphate [cytosol] + 0.749831 Diphosphate [cytosol] | several | - | - | -